One subsystem of BL (cumbof/muODE), a genome-scale metabolic model of an organism or community that the file does not name: 75 reactions and 17 genes.

- D-Glucose + ATP → H+ + ADP + D-glucose-6-phosphate in the cytosol. ATP:D-glucose 6-phosphotransferase (EC 2.7.1.1, 2.7.1.2), encoded by CP001095_1_563 or CP001095_1_726.
- D-glucose-6-phosphate ⇌ D-fructose-6-phosphate in the cytosol. D-glucose-6-phosphate aldose-ketose-isomerase (EC 5.3.1.9), encoded by CP001095_1_415.
- Phosphate + D-fructose-6-phosphate → H2O + Acetylphosphate + D-Erythrose4-phosphate in the cytosol. D-fructose-6-phosphate D-erythrose-4-phosphate-lyase (adding phosphate; acetyl-phosphate-forming) (EC 4.1.2.22), encoded by CP001095_1_1777.
- ATP + Acetate ⇌ ADP + Acetylphosphate in the cytosol. ATP:acetate phosphotransferase (EC 2.7.2.1), encoded by CP001095_1_1786 or CP001095_1_2003.
- D-fructose-6-phosphate + Glyceraldehyde3-phosphate ⇌ D-Erythrose4-phosphate + D-Xylulose5-phosphate in the cytosol. D-Fructose 6-phosphate:D-glyceraldehyde-3-phosphate glycolaldehyde transferase (EC 2.2.1.1), encoded by CP001095_1_1097.
- D-Ribulose5-phosphate ⇌ D-Xylulose5-phosphate in the cytosol. D-Ribulose-5-phosphate 3-epimerase (EC 5.1.3.1), encoded by CP001095_1_1397.
- Phosphate + D-Xylulose5-phosphate → H2O + Acetylphosphate + Glyceraldehyde3-phosphate in the cytosol. D-Xylulose 5-phosphate D-glyceraldehyde-3-phosphate-lyase (adding phosphate; acetyl-phosphate-forming) (EC 4.1.2.9), encoded by CP001095_1_1777.
- Phosphate + NAD + Glyceraldehyde3-phosphate ⇌ H+ + NADH + 1,3-Bisphospho-D-glycerate in the cytosol. D-Glyceraldehyde-3-phosphate:NAD+ oxidoreductase(phosphorylating) (EC 1.2.1.12), encoded by CP001095_1_900.
- ATP + 3-Phosphoglycerate ⇌ ADP + 1,3-Bisphospho-D-glycerate in the cytosol. ATP:3-phospho-D-glycerate 1-phosphotransferase (EC 2.7.2.3), encoded by CP001095_1_1088.
- Glyceraldehyde3-phosphate + Sedoheptulose7-phosphate ⇌ ribose-5-phosphate + D-Xylulose5-phosphate in the cytosol. Sedoheptulose-7-phosphate:D-glyceraldehyde-3-phosphate glycolaldehyde transferase (EC 2.2.1.1), encoded by CP001095_1_1097.
- ribose-5-phosphate ⇌ D-Ribulose5-phosphate in the cytosol. D-ribose-5-phosphate aldose-ketose-isomerase (EC 5.3.1.6), encoded by CP001095_1_2251.
- alpha-D-Ribose 5-phosphate ⇌ D-Ribulose5-phosphate in the cytosol. D-ribose-5-phosphate aldose-ketose-isomerase (EC 5.3.1.6), encoded by CP001095_1_2251.
- ribose-5-phosphate + Aminofructose 6-phosphate ⇌ Sedoheptulose7-phosphate + Iminoerythrose 4-phosphate in the cytosol. sedoheptulose-7-phosphate:D-glyceraldehyde-3-phosphate glycolaldehydetransferase (EC 2.2.1.1), encoded by CP001095_1_1097.
- Glyceraldehyde3-phosphate + Sedoheptulose7-phosphate ⇌ D-fructose-6-phosphate + D-Erythrose4-phosphate in the cytosol. sedoheptulose-7-phosphate:D-glyceraldehyde-3-phosphate glyceronetransferase (EC 2.2.1.2), encoded by CP001095_1_1096.
- beta-D-Glucose 6-phosphate ⇌ D-fructose-6-phosphate in the cytosol. beta-D-Glucose 6-phosphate ketol-isomerase (EC 5.3.1.9), encoded by CP001095_1_415.
- Glyceraldehyde3-phosphate + 6-O-phosphonato-beta-D-fructofuranose ⇌ D-Erythrose4-phosphate + D-Xylulose5-phosphate in the cytosol. beta-D-Fructose 6-phosphate:D-glyceraldehyde-3-phosphate glycolaldehyde transferase (EC 2.2.1.1), encoded by CP001095_1_1097.
- TPP + D-Xylulose5-phosphate ⇌ Glyceraldehyde3-phosphate + 2-(1,2-Dihydroxyethyl)-TPP in the cytosol. D-xylulose-5-phosphate:thiamin diphosphate glycolaldehydetransferase (EC 2.2.1.1), encoded by CP001095_1_1097.
- Glyceraldehyde3-phosphate + Sedoheptulose7-phosphate ⇌ D-Xylulose5-phosphate + alpha-D-Ribose 5-phosphate in the cytosol. Sedoheptulose-7-phosphate:D-glyceraldehyde-3-phosphate glycolaldehyde transferase (EC 2.2.1.1), encoded by CP001095_1_1097.
- Aminofructose 6-phosphate + alpha-D-Ribose 5-phosphate ⇌ Sedoheptulose7-phosphate + Iminoerythrose 4-phosphate in the cytosol. sedoheptulose-7-phosphate:D-glyceraldehyde-3-phosphate glycolaldehydetransferase (EC 2.2.1.1), encoded by CP001095_1_1097.
- TPP + Sedoheptulose7-phosphate ⇌ ribose-5-phosphate + 2-(1,2-Dihydroxyethyl)-TPP in the cytosol. D-Sedoheptulose-7-phosphate:thiamin diphosphate glycolaldehydetransferase (EC 2.2.1.1), encoded by CP001095_1_1097.
- TPP + Sedoheptulose7-phosphate ⇌ 2-(1,2-Dihydroxyethyl)-TPP + alpha-D-Ribose 5-phosphate in the cytosol. D-Sedoheptulose-7-phosphate:thiamin diphosphate glycolaldehydetransferase (EC 2.2.1.1), encoded by CP001095_1_1097.
- D-glucose-6-phosphate ⇌ beta-D-Glucose 6-phosphate in the cytosol. alpha-D-Glucose 6-phosphate ketol-isomerase (EC 5.3.1.9), encoded by CP001095_1_415.
- 2-Phospho-D-glycerate ⇌ H2O + Phosphoenolpyruvate in the cytosol. 2-phospho-D-glycerate hydro-lyase (phosphoenolpyruvate-forming) (EC 4.2.1.11), encoded by CP001095_1_1897.
- H+ + ADP + Phosphoenolpyruvate → Pyruvate + ATP in the cytosol. ATP:pyruvate 2-O-phosphotransferase (EC 2.7.1.40), encoded by CP001095_1_1797.
- NAD + L-Lactate ⇌ H+ + Pyruvate + NADH in the cytosol. (S)-Lactate:NAD+ oxidoreductase (EC 1.1.1.27), encoded by CP001095_1_1091 or CP001095_1_842.
- H+ + Phosphoenolpyruvate + GDP → Pyruvate + GTP in the cytosol. GTP:pyruvate 2-O-phosphotransferase (EC 2.7.1.40), encoded by CP001095_1_1797.
- H+ + Phosphoenolpyruvate + CDP → Pyruvate + CTP in the cytosol. CTP:pyruvate 2-O-phosphotransferase (EC 2.7.1.40), encoded by CP001095_1_1797.
- H+ + UDP + Phosphoenolpyruvate → Pyruvate + UTP in the cytosol. UTP:pyruvate 2-O-phosphotransferase (EC 2.7.1.40), encoded by CP001095_1_1797.
- H+ + Phosphoenolpyruvate + IDP → Pyruvate + ITP in the cytosol. ITP:pyruvate 2-O-phosphotransferase (EC 2.7.1.40), encoded by CP001095_1_1797.
- D-Glucose + ITP → H+ + D-glucose-6-phosphate + IDP in the cytosol. ITP:D-glucose 6-phosphotransferase (EC 2.7.1.1, 2.7.1.2), encoded by CP001095_1_563 or CP001095_1_726.
- ITP + D-Fructose → H+ + IDP + D-fructose-6-phosphate in the cytosol. ITP:D-fructose 6-phosphotransferase (EC 2.7.1.1, 2.7.1.2), encoded by CP001095_1_563 or CP001095_1_726.
- ITP + D-Mannose → H+ + IDP + D-mannose-6-phosphate in the cytosol. ITP:D-mannose 6-phosphotransferase (EC 2.7.1.1, 2.7.1.2), encoded by CP001095_1_563 or CP001095_1_726.
- ITP + GLUM → H+ + IDP + D-Glucosamine phosphate in the cytosol. ITP:D-glucosamine 6-phosphotransferase (EC 2.7.1.1, 2.7.1.2), encoded by CP001095_1_563 or CP001095_1_726.
- ITP + D-Hexose → IDP + D-Hexose 6-phosphate in the cytosol. ITP:D-hexose 6-phosphotransferase (EC 2.7.1.1, 2.7.1.2), encoded by CP001095_1_563 or CP001095_1_726.
- ITP + Sorbitol → H+ + IDP + Sorbitol 6-phosphate in the cytosol. ITP:D-hexose 6-phosphotransferase (EC 2.7.1.1, 2.7.1.2), encoded by CP001095_1_563 or CP001095_1_726.
- ITP + ALPHA-D-GLUCOSE → H+ + IDP + 6-O-phosphonato-alpha-D-glucopyranose in the cytosol. ITP:D-glucose 6-phosphotransferase (EC 2.7.1.1, 2.7.1.2), encoded by CP001095_1_563 or CP001095_1_726.
- 6-O-phosphonato-alpha-D-glucopyranose ⇌ 6-O-phosphonato-beta-D-fructofuranose in the cytosol. alpha-D-Glucose 6-phosphate ketol-isomerase (EC 5.3.1.9), encoded by CP001095_1_415.
- Phosphate + 6-O-phosphonato-beta-D-fructofuranose → H2O + Acetylphosphate + D-Erythrose4-phosphate in the cytosol. D-fructose-6-phosphate D-erythrose-4-phosphate-lyase (adding phosphate, acetyl-phosphate-forming) (EC 4.1.2.22), encoded by CP001095_1_1777.
- beta-D-Glucose + ITP → H+ + IDP + beta-D-Glucose 6-phosphate in the cytosol. ITP:D-glucose 6-phosphotransferase (EC 2.7.1.1, 2.7.1.2), encoded by CP001095_1_563 or CP001095_1_726.
- ITP + D-Fructose → H+ + IDP + 6-O-phosphonato-beta-D-fructofuranose in the cytosol. ITP:D-fructose 6-phosphotransferase (EC 2.7.1.1, 2.7.1.2), encoded by CP001095_1_563 or CP001095_1_726.
- ITP + ALPHA-D-MANNOSE → H+ + IDP + D-mannose-6-phosphate in the cytosol. ITP:D-mannose 6-phosphotransferase (EC 2.7.1.1, 2.7.1.2), encoded by CP001095_1_563 or CP001095_1_726.
- ITP + beta-D-Mannose → H+ + IDP + D-mannose-6-phosphate in the cytosol. ITP:D-mannose 6-phosphotransferase (EC 2.7.1.1, 2.7.1.2), encoded by CP001095_1_563 or CP001095_1_726.
- ITP + beta-D-Glucosamine → H+ + IDP + D-Glucosamine phosphate in the cytosol. ITP:D-glucosamine 6-phosphotransferase (EC 2.7.1.1, 2.7.1.2), encoded by CP001095_1_563 or CP001095_1_726.
- H+ + Phosphoenolpyruvate + dADP → Pyruvate + dATP in the cytosol. dATP:pyruvate 2-O-phosphotransferase (EC 2.7.1.40), encoded by CP001095_1_1797.
- D-Glucose + dATP → H+ + D-glucose-6-phosphate + dADP in the cytosol. dATP:D-glucose 6-phosphotransferase (EC 2.7.1.1, 2.7.1.2), encoded by CP001095_1_563 or CP001095_1_726.
- D-Fructose + dATP → H+ + D-fructose-6-phosphate + dADP in the cytosol. dATP:D-fructose 6-phosphotransferase (EC 2.7.1.1, 2.7.1.2), encoded by CP001095_1_563 or CP001095_1_726.
- dATP + D-Mannose → H+ + dADP + D-mannose-6-phosphate in the cytosol. dATP:D-mannose 6-phosphotransferase (EC 2.7.1.1, 2.7.1.2), encoded by CP001095_1_563 or CP001095_1_726.
- dATP + GLUM → H+ + D-Glucosamine phosphate + dADP in the cytosol. dATP:D-glucosamine 6-phosphotransferase (EC 2.7.1.1, 2.7.1.2), encoded by CP001095_1_563 or CP001095_1_726.
- dATP + D-Hexose → dADP + D-Hexose 6-phosphate in the cytosol. dATP:D-hexose 6-phosphotransferase (EC 2.7.1.1, 2.7.1.2), encoded by CP001095_1_563 or CP001095_1_726.
- dATP + Sorbitol → H+ + dADP + Sorbitol 6-phosphate in the cytosol. dATP:D-hexose 6-phosphotransferase (EC 2.7.1.1, 2.7.1.2), encoded by CP001095_1_563 or CP001095_1_726.
- dATP + ALPHA-D-GLUCOSE → H+ + dADP + 6-O-phosphonato-alpha-D-glucopyranose in the cytosol. dATP:D-glucose 6-phosphotransferase (EC 2.7.1.1, 2.7.1.2), encoded by CP001095_1_563 or CP001095_1_726.
- beta-D-Glucose + dATP → H+ + dADP + beta-D-Glucose 6-phosphate in the cytosol. dATP:D-glucose 6-phosphotransferase (EC 2.7.1.1, 2.7.1.2), encoded by CP001095_1_563 or CP001095_1_726.
- D-Fructose + dATP → H+ + dADP + 6-O-phosphonato-beta-D-fructofuranose in the cytosol. dATP:D-fructose 6-phosphotransferase (EC 2.7.1.1, 2.7.1.2), encoded by CP001095_1_563 or CP001095_1_726.
- dATP + ALPHA-D-MANNOSE → H+ + dADP + D-mannose-6-phosphate in the cytosol. dATP:D-mannose 6-phosphotransferase (EC 2.7.1.1, 2.7.1.2), encoded by CP001095_1_563 or CP001095_1_726.
- dATP + beta-D-Mannose → H+ + dADP + D-mannose-6-phosphate in the cytosol. dATP:D-mannose 6-phosphotransferase (EC 2.7.1.1, 2.7.1.2), encoded by CP001095_1_563 or CP001095_1_726.
- dATP + beta-D-Glucosamine → H+ + D-Glucosamine phosphate + dADP in the cytosol. dATP:D-glucosamine 6-phosphotransferase (EC 2.7.1.1, 2.7.1.2), encoded by CP001095_1_563 or CP001095_1_726.
- H+ + Phosphoenolpyruvate + dGDP → Pyruvate + dGTP in the cytosol. dGTP:pyruvate 2-O-phosphotransferase (EC 2.7.1.40), encoded by CP001095_1_1797.
- H+ + Phosphoenolpyruvate + NDP → Pyruvate + NTP in the cytosol. NTP:pyruvate O2-phosphotransferase (EC 2.7.1.40), encoded by CP001095_1_1797.
- ATP + D-Fructose → H+ + ADP + D-fructose-6-phosphate in the cytosol. ATP:D-fructose 6-phosphotransferase (EC 2.7.1.1, 2.7.1.2), encoded by CP001095_1_563 or CP001095_1_726.
- ATP + D-Mannose → H+ + ADP + D-mannose-6-phosphate in the cytosol. ATP:D-mannose 6-phosphotransferase (EC 2.7.1.1, 2.7.1.2), encoded by CP001095_1_563 or CP001095_1_726.
- ATP + Propionate ⇌ ADP + Propionyl phosphate in the cytosol. ATP:propanoate phosphotransferase (EC 2.7.2.15, 2.7.2.1), encoded by CP001095_1_1786 or CP001095_1_2003.
- 2-Phospho-D-glycerate ⇌ 3-Phosphoglycerate in the cytosol. 2-Phospho-D-glycerate 2,3-phosphomutase (EC 5.4.2.11), encoded by CP001095_1_2212.
- beta-D-Glucose + ATP → H+ + ADP + beta-D-Glucose 6-phosphate in the cytosol. ATP:beta-D-glucose 6-phosphotransferase (EC 2.7.1.1, 2.7.1.2), encoded by CP001095_1_563 or CP001095_1_726.
- ATP + GLUM → H+ + ADP + D-Glucosamine phosphate in the cytosol. ATP:D-glucosamine 6-phosphotransferase (EC 2.7.1.1, 2.7.1.2), encoded by CP001095_1_563 or CP001095_1_726.
- ATP + D-Hexose → ADP + D-Hexose 6-phosphate in the cytosol. ATP:D-hexose 6-phosphotransferase (EC 2.7.1.1, 2.7.1.2), encoded by CP001095_1_563 or CP001095_1_726.
- ATP + Sorbitol → H+ + ADP + Sorbitol 6-phosphate in the cytosol. ATP:D-hexose 6-phosphotransferase (EC 2.7.1.1, 2.7.1.2), encoded by CP001095_1_563 or CP001095_1_726.
- NAD + 3-Mercaptolactate ⇌ H+ + NADH + Mercaptopyruvate in the cytosol. 3-Mercaptolactate:NAD+ oxidoreductase (EC 1.1.1.27), encoded by CP001095_1_1091 or CP001095_1_842.
- 3-Phospho-D-erythronate ⇌ H2O + Phosphoenol-4-deoxy-3-tetrulosonate in the cytosol. 3-Phospho-D-erythronate hydro-lyase (EC 4.2.1.11), encoded by CP001095_1_1897.
- ATP + D-Fructose → H+ + ADP + 6-O-phosphonato-beta-D-fructofuranose in the cytosol. ATP:D-fructose 6-phosphotransferase (EC 2.7.1.1, 2.7.1.2), encoded by CP001095_1_563 or CP001095_1_726.
- ATP + ALPHA-D-MANNOSE → H+ + ADP + D-mannose-6-phosphate in the cytosol. ATP:D-mannose 6-phosphotransferase (EC 2.7.1.1, 2.7.1.2), encoded by CP001095_1_563 or CP001095_1_726.
- ATP + beta-D-Mannose → H+ + ADP + D-mannose-6-phosphate in the cytosol. ATP:D-mannose 6-phosphotransferase (EC 2.7.1.1, 2.7.1.2), encoded by CP001095_1_563 or CP001095_1_726.
- ATP + ALPHA-D-GLUCOSE → H+ + ADP + 6-O-phosphonato-alpha-D-glucopyranose in the cytosol. ATP:alpha-D-glucose 6-phosphotransferase (EC 2.7.1.1, 2.7.1.2), encoded by CP001095_1_563 or CP001095_1_726.
- ATP + beta-D-Glucosamine → H+ + ADP + D-Glucosamine phosphate in the cytosol. ATP:D-glucosamine 6-phosphotransferase (EC 2.7.1.1, 2.7.1.2), encoded by CP001095_1_563 or CP001095_1_726.
- ATP + FRUCTOSE → H+ + ADP + 6-O-phosphonato-beta-D-fructofuranose in the cytosol. ATP:D-fructose 6-phosphotransferase (EC 2.7.1.1, 2.7.1.2), encoded by CP001095_1_563 or CP001095_1_726.
- L-ribulose-5-phosphate ⇌ L-Xylulose 5-phosphate in the cytosol. Ribulose Phosphate 3 Epimerase (EC 5.1.3.1), encoded by CP001095_1_1397.

Subsystem: Bifidobacterium shunt